Path2Models BMID000000141951: Polycyclic aromatic hydrocarbon degradation
Organism: Lactobacillus plantarum (strain ATCC BAA-793 / NCIMB 8826 / WCFS1)
3 reactions and 2 genes.
The model assigns no subsystems; reactions are grouped by the KEGG pathway of their KEGG reaction, so a group may be only a fragment of its pathway. Arrows are two-way because the pipeline did not curate directions.

reaction | equation | compartment | EC | gene rule | PMID
R05657 | 1-phenanthrol + CH3-R ⇌ L-argininium(1+) + 1-methoxyphenanthrene | intracellular | 2.1.1.- | lp_1533 or lp_3226 | -
R09180 | CH3-R + 1-Hydroxy-6-methoxypyrene ⇌ 1,6-Dimethoxypyrene + L-argininium(1+) | intracellular | 2.1.1.- | lp_1533 or lp_3226 | -
R09177 | H(+) + S-adenosyl-L-homocysteine + 1-Methoxypyrene ⇌ S-adenosyl-L-methionine + 1-Hydroxypyrene | intracellular | 2.1.1.- | lp_1533 or lp_3226 | -

Genes: lp_1533, lp_3226